One subsystem of Arabidopsis (sysbiolux/ISB705MetabolicNetworkModeling), a genome-scale metabolic model of Arabidopsis thaliana: 5 reactions and 4 genes.
The model file names no subsystems; reactions are grouped by the subsystem or pathway that their identifiers have in BiGG, VMH, KEGG or MetaCyc, so a group may be only a fragment of its pathway.

1. ATP:pyridoxal 5'-phosphotransferase
   2 H+ + ADP + Pyridoxal phosphate ⇌ ATP + Pyridoxal  (cytoplasm)
   Genes: SOS4 [AT5G37850]

2. ATP:pyridoxine 5'-phosphotransferase
   2 H+ + ADP + Pyridoxine phosphate ⇌ ATP + Pyridoxine  (cytoplasm)
   Genes: SOS4 [AT5G37850]

3. ATP:pyridoxal 5'-phosphotransferase
   2 H+ + ADP + Pyridoxamine phosphate ⇌ ATP + Pyridoxamine  (cytoplasm)
   Genes: SOS4 [AT5G37850]

4. O-Phospho-4-hydroxy-L-threonine:2-oxoglutarate aminotransferase
   L-Glutamate + 2-Oxo-3-hydroxy-4-phosphobutanoate ⇌ 2-Oxoglutarate + O-Phospho-4-hydroxy-L-threonine  (cytoplasm)
   Genes: AT2G17630

5. O-Phospho-4-hydroxy-L-threonine phospho-lyase (adding water)
   H2O + O-Phospho-4-hydroxy-L-threonine ⇌ Orthophosphate + 4-Hydroxy-L-threonine  (cytoplasm)
   Genes: AT1G72810 or MTO2 [AT4G29840]

Subsystem: Vitamin B6 metabolism